AGORA2 Escherichia coli O104 H4 str Ec11 5603: Pyrimidine synthesis
Organism: Escherichia coli O104 H4 str Ec11 5603
23 reactions and 22 genes.

1. Carbamoyl-Phosphate Synthase (Glutamine-Hydrolysing) (CBPS), EC 6.3.5.5
   2 ATP + L-glutamine + H2O + Bicarbonate -> 2 ADP + Carbamoyl phosphate + L-glutamate + 2 H+ + phosphate  (cytosol)
   Genes: 1240765.3.358_4.peg or 1240765.3.359_1.peg

2. aspartate carbamoyltransferase (ASPCT), EC 2.1.3.2
   L-aspartate + Carbamoyl phosphate -> N-Carbamoyl-L-aspartate + H+ + phosphate  (cytosol)
   Genes: 1240765.3.136_5.peg

3. Dihydroorotase (DHORTS), EC 3.5.2.3
   (S)-dihydroorotate + H2O <-> N-Carbamoyl-L-aspartate + H+  (cytosol)
   Genes: 1240765.3.1654_6.peg

4. CTP Synthase (Glutamine) (CTPS2), EC 6.3.4.2
   ATP + L-glutamine + H2O + UTP -> ADP + CTP + L-glutamate + 2 H+ + phosphate  (cytosol)
   Genes: 1240765.3.3632_19.peg

5. dihydoorotic acid dehydrogenase (quinone8) (DHORD2), EC 1.3.5.2
   (S)-dihydroorotate + Ubiquinone-8 -> Orotate + Ubiquinol-8  (cytosol)
   Genes: 1240765.3.1352_12.peg

6. Orotidine-5-phosphate pyrophosphate phosphoribosyltransferase (OROTPT), EC 2.4.2.10
   Orotate + 5-Phospho-alpha-D-ribose 1-diphosphate -> Orotidine 5-phosphate + Diphosphate  (cytosol)
   Genes: 1240765.3.4673_13.peg

7. Orotidine-5-Phosphate Decarboxylase (OMPDC), EC 4.1.1.23
   H+ + Orotidine 5-phosphate -> CO2 + UMP  (cytosol)
   Genes: 1240765.3.1928_14.peg

8. dihydroorotic acid (menaquinone-8) (DHORD5), EC 1.3.5.2
   (S)-dihydroorotate + Menaquinone 8 -> Menaquinol 8 + Orotate  (cytosol)
   Genes: 1240765.3.1352_12.peg

9. Uridine Kinase (ATP:Uridine) (URIK1), EC 2.7.1.213, 2.7.1.48
   ATP + Uridine -> ADP + H+ + UMP  (cytosol)
   Genes: BAE71_RS14590 or WP_001295424.1 or (WP_000808376.1 or BAE71_RS18335)

10. cytidine kinase (dCTP:Cytidine) (URIK10), EC 2.7.1.48
   Cytidine + dCTP -> CMP + dCDP + H+  (cytosol)
   Genes: BAE71_RS14590 or (BAE71_RS18335 or WP_000808376.1)

11. cytidine kinase (dUTP:Cytidine) (URIK11), EC 2.7.1.48
   Cytidine + dUTP -> CMP + dUDP + H+  (cytosol)
   Genes: BAE71_RS14590 or (WP_000808376.1 or BAE71_RS18335)

12. cytidine kinase (dATP:Cytidine) (URIK12), EC 2.7.1.48
   Cytidine + dATP -> CMP + dADP + H+  (cytosol)
   Genes: BAE71_RS14590 or (BAE71_RS18335 or WP_000808376.1)

13. cytidine kinase (dGTP:Cytidine) (URIK13), EC 2.7.1.48
   Cytidine + dGTP -> CMP + dGDP + H+  (cytosol)
   Genes: BAE71_RS14590 or (BAE71_RS18335 or WP_000808376.1)

14. cytidine kinase (dTTP:Cytidine) (URIK14), EC 2.7.1.48
   Cytidine + dTTP -> CMP + dTDP + H+  (cytosol)
   Genes: BAE71_RS14590 or (BAE71_RS18335 or WP_000808376.1)

15. uridine kinase (GTP:Uridine) (URIK2), EC 2.7.1.48
   GTP + Uridine -> GDP + H+ + UMP  (cytosol)
   Genes: BAE71_RS14590 or WP_001295424.1 or (BAE71_RS18335 or WP_000808376.1)

16. uridine kinase (ITP:Uridine) (URIK3), EC 2.7.1.48
   ITP(3-) + Uridine -> H+ + IDP(3-) + UMP  (cytosol)
   Genes: BAE71_RS14590 or WP_001295424.1 or (WP_000808376.1 or BAE71_RS18335)

17. uridine kinase (UTP:Uridine) (URIK4), EC 2.7.1.48
   Uridine + UTP -> H+ + UDP + UMP  (cytosol)
   Genes: BAE71_RS14590 or (WP_000808376.1 or BAE71_RS18335)

18. uridine kinase (dCTP:Uridine) (URIK5), EC 2.7.1.48
   dCTP + Uridine -> dCDP + H+ + UMP  (cytosol)
   Genes: BAE71_RS14590 or (BAE71_RS18335 or WP_000808376.1)

19. uridine kinase (dUTP:Uridine) (URIK6), EC 2.7.1.48
   dUTP + Uridine -> dUDP + H+ + UMP  (cytosol)
   Genes: BAE71_RS14590 or (WP_000808376.1 or BAE71_RS18335)

20. uridine kinase (dATP:Uridine) (URIK7), EC 2.7.1.48
   dATP + Uridine -> dADP + H+ + UMP  (cytosol)
   Genes: BAE71_RS14590 or (BAE71_RS18335 or WP_000808376.1)

21. uridine kinase (dGTP:Uridine) (URIK8), EC 2.7.1.48
   dGTP + Uridine -> dGDP + H+ + UMP  (cytosol)
   Genes: BAE71_RS14590 or (WP_000808376.1 or BAE71_RS18335)

22. uridine kinase (dTTP:Uridine) (URIK9), EC 2.7.1.48
   dTTP + Uridine -> dTDP + H+ + UMP  (cytosol)
   Genes: BAE71_RS14590 or (WP_000808376.1 or BAE71_RS18335)

23. yUMP synthetase (YUMPS), EC 4.2.1.70
   alpha-D-Ribose 5-phosphate + uracil <-> H2O + Pseudouridine 5-phosphate  (cytosol)
   Genes: (BAE71_RS15830 and BAE71_RS20755) or (BAE71_RS15190 and BAE71_RS01950 and (WP_000846343.1 or BAE71_RS08375) and BAE71_RS08625 and (BAE71_RS17360 or WP_000079112.1) and BAE71_RS09555)

Genes: 1240765.3.136_5.peg, 1240765.3.358_4.peg, 1240765.3.359_1.peg, 1240765.3.3632_19.peg, 1240765.3.1352_12.peg, 1240765.3.1654_6.peg, 1240765.3.1928_14.peg, 1240765.3.4673_13.peg, BAE71_RS14590, WP_001295424.1, WP_000808376.1, BAE71_RS18335, BAE71_RS15830, BAE71_RS20755, BAE71_RS15190, BAE71_RS01950, WP_000846343.1, BAE71_RS08375, BAE71_RS08625, BAE71_RS17360, WP_000079112.1, BAE71_RS09555